One subsystem of ecModel_batch (Yeast-Species-GEMs, ec_yHMPu5000034710_Kluyveromyces_dobzhanskii_GEM), a genome-scale metabolic model of an organism that the file does not name: 31 reactions and 21 genes.

- 2-deoxy-D-ribose + ATP + 2.7233e-05 prot_A0A0A8L1B5 -> 2-deoxy-D-ribose 5-phosphate + ADP + H+ in the cytoplasm. deoxyribokinase (No1), encoded by RBK1.
- ATP + D-ribose + 2.572e-05 prot_A0A0A8L1B5 -> ADP + H+ + ribose-5-phosphate in the cytoplasm. ribokinase (No1), encoded by RBK1.
- ATP + ribose-5-phosphate -> AMP + H+ + PRPP in the cytoplasm. phosphoribosylpyrophosphate synthetase (EC 2.7.6.1), encoded by (PRS1 and PRS2) or (PRS1 and PRS3) or (PRS1 and PRS4) or (PRS2 and PRS5) or (PRS4 and PRS5).
- ribose-5-phosphate -> alpha-D-ribose 1-phosphate(2-) in the cytoplasm. phosphopentomutase (reversible) (EC 5.4.2.2, 5.4.2.7), encoded by PGM1 or PGM2 or PRM15.
- alpha-D-ribose 1-phosphate(2-) -> ribose-5-phosphate in the cytoplasm. phosphopentomutase (EC 5.4.2.2, 5.4.2.7), encoded by PGM1 or PGM2 or PRM15.
- ribose-5-phosphate -> D-ribulose 5-phosphate in the cytoplasm. ribose-5-phosphate isomerase (reversible) (EC 5.3.1.6), encoded by RKI1.
- D-ribulose 5-phosphate -> ribose-5-phosphate in the cytoplasm. ribose-5-phosphate isomerase (EC 5.3.1.6), encoded by RKI1.
- D-xylulose 5-phosphate + ribose-5-phosphate + 2.851e-06 prot_A0A0A8L2H4 -> glyceraldehyde 3-phosphate + sedoheptulose 7-phosphate in the cytoplasm. transketolase 1 (No1), encoded by TKL2.
- glyceraldehyde 3-phosphate + sedoheptulose 7-phosphate + 1.213e-05 prot_A0A0A8L603 -> D-erythrose 4-phosphate + D-fructose 6-phosphate in the cytoplasm. transaldolase (No1), encoded by TAL1.
- D-erythrose 4-phosphate + D-xylulose 5-phosphate + 2.851e-06 prot_A0A0A8L2H4 -> D-fructose 6-phosphate + glyceraldehyde 3-phosphate in the cytoplasm. transketolase 2 (No1), encoded by TKL2.
- ATP + D-fructose 6-phosphate + 7.7809e-07 prot_A0A0A8LB58 -> ADP + D-fructose 1,6-bisphosphate + H+ in the cytoplasm. phosphofructokinase (No1), encoded by PFK1.
- D-fructose 1,6-bisphosphate + H2O -> D-fructose 6-phosphate + phosphate in the cytoplasm. fructose-bisphosphatase (EC 3.1.3.11), encoded by FBP1.
- D-fructose 6-phosphate + 4.2735e-07 prot_A0A0A8L8B4 -> D-glucose 6-phosphate in the cytoplasm. glucose-6-phosphate isomerase (reversible) (No1), encoded by PGI1.
- D-glucose 6-phosphate -> D-glucose 1-phosphate in the cytoplasm. phosphoglucomutase (EC 5.4.2.2), encoded by PGM2 or PGM1.
- D-glucose 1-phosphate -> D-glucose 6-phosphate in the cytoplasm. phosphoglucomutase (reversible) (EC 5.4.2.2), encoded by PGM2 or PGM1.
- D-glucose 6-phosphate + NADP(+) + 4.8648e-07 prot_A0A0A8L4W9 -> 6-O-phosphono-D-glucono-1,5-lactone + H+ + NADPH in the cytoplasm. glucose 6-phosphate dehydrogenase (No1), encoded by ZWF1.
- 6-O-phosphono-D-glucono-1,5-lactone + H2O -> 6-phospho-D-gluconate + H+ in the cytoplasm. 6-phosphogluconolactonase (EC 3.1.1.31), encoded by SOL4 or SOL3.
- 6-phospho-D-gluconate + NADP(+) + 3.8052e-06 prot_A0A0A8L0Z7 -> CO2 + D-ribulose 5-phosphate + NADPH in the cytoplasm. phosphogluconate dehydrogenase (No1), encoded by GND2.
- D-ribulose 5-phosphate + 2.1368e-07 prot_A0A0A8L9J5 -> D-xylulose 5-phosphate in the cytoplasm. ribulose 5-phosphate 3-epimerase (No1), encoded by RPE1.
- D-xylulose 5-phosphate + 2.1368e-07 prot_A0A0A8L9J5 -> D-ribulose 5-phosphate in the cytoplasm. ribulose 5-phosphate 3-epimerase (reversible) (No1), encoded by RPE1.
- D-glucose 6-phosphate + 2.7778e-07 prot_A0A0A8L8B4 -> D-fructose 6-phosphate in the cytoplasm. glucose-6-phosphate isomerase (No1), encoded by PGI1.
- D-erythrose 4-phosphate + D-fructose 6-phosphate + 1.213e-05 prot_A0A0A8L603 -> glyceraldehyde 3-phosphate + sedoheptulose 7-phosphate in the cytoplasm. transaldolase (reversible) (No1), encoded by TAL1.
- dihydroxyacetone phosphate + glyceraldehyde 3-phosphate + 0.13889 prot_A0A0A8L633 -> D-fructose 1,6-bisphosphate in the cytoplasm. fructose-bisphosphate aldolase (reversible) (No1), encoded by FBA1.
- D-fructose 1,6-bisphosphate + 4.3066e-06 prot_A0A0A8L633 -> dihydroxyacetone phosphate + glyceraldehyde 3-phosphate in the cytoplasm. fructose-bisphosphate aldolase (No1), encoded by FBA1.
- D-glyceraldehyde + dihydroxyacetone phosphate + 0.13889 prot_A0A0A8L633 -> D-fructose 1-phosphate in the cytoplasm. D-fructose 1-phosphate D-glyceraldehyde-3-phosphate-lyase (reversible) (No1), encoded by FBA1.
- D-fructose 1-phosphate + 4.5687e-05 prot_A0A0A8L633 -> D-glyceraldehyde + dihydroxyacetone phosphate in the cytoplasm. D-fructose 1-phosphate D-glyceraldehyde-3-phosphate-lyase (No1), encoded by FBA1.
- D-erythrose 4-phosphate + dihydroxyacetone phosphate + 0.13889 prot_A0A0A8L633 -> sedoheptulose 1,7-bisphosphate in the cytoplasm. sedoheptulose 1,7-bisphosphate D-glyceraldehyde-3-phosphate-lyase (reversible) (No1), encoded by FBA1.
- sedoheptulose 1,7-bisphosphate + 0.092593 prot_A0A0A8L633 -> D-erythrose 4-phosphate + dihydroxyacetone phosphate in the cytoplasm. sedoheptulose 1,7-bisphosphate D-glyceraldehyde-3-phosphate-lyase (No1), encoded by FBA1.
- glyceraldehyde 3-phosphate + sedoheptulose 7-phosphate + 2.851e-06 prot_A0A0A8L2H4 -> D-xylulose 5-phosphate + ribose-5-phosphate in the cytoplasm. transketolase 1 (reversible) (No1), encoded by TKL2.
- D-fructose 6-phosphate + glyceraldehyde 3-phosphate + 2.851e-06 prot_A0A0A8L2H4 -> D-erythrose 4-phosphate + D-xylulose 5-phosphate in the cytoplasm. transketolase 2 (reversible) (No1), encoded by TKL2.
- ATP + sedoheptulose 7-phosphate + 7.7809e-07 prot_A0A0A8LB58 -> ADP + H+ + sedoheptulose 1,7-bisphosphate in the cytoplasm. phosphofructokinase (s7p) (No1), encoded by PFK1.

Subsystem: Pentose phosphate pathway